AGORA2 Pseudomonas aeruginosa LESB58: Squalene and cholesterol synthesis
Organism: Pseudomonas aeruginosa LESB58
3 reactions and 5 genes.
Reactions are grouped by the subsystem they have in other AGORA2 strains.

- (R)-5-Diphosphomevalonate + ATP -> ADP + Carbon dioxide + Isopentenyl diphosphate + hydrogenphosphate in the cytoplasm. Diphosphomevalonate Decarboxylase, Cytosol, encoded by WP_003103698.1.
- Farnesyl diphosphate <-> alpha-Farnesene + Diphosphate in the cytoplasm. (2E,6E)-farnesyl-diphosphate diphosphate-lyase(alpha-farnesene-forming), encoded by WP_003087653.1 or PLES_RS18865.
- ATP + (R)-mevalonate -> (R)-5-phosphonatomevalonate(3-) + ADP + proton in the cytoplasm. Mevalonate Kinase (ATP) Cytosol, encoded by PLES_RS15360 or WP_003106865.1.

Genes: WP_003103698.1, WP_003087653.1, PLES_RS18865, PLES_RS15360, WP_003106865.1